Shewanella_sp_S8_bc8_testmultiplegenomes (TheMEMOLab/SalmonMicrobialGenomeAtlas_SMGA): Phenylalanine metabolism
Organism: Shewanella sp. S8
14 reactions and 21 genes.

1. 3-deoxy-D-arabino-heptulosonate 7-phosphate synthetase (DDPA), EC 2.5.1.54
   D-Erythrose 4-phosphate + H2O + Phosphoenolpyruvate -> 2-Dehydro-3-deoxy-D-arabino-heptonate 7-phosphate + phosphate  (cytosol)
   Genes: Shewanella_sp._S8_bc8__testmultiplegenomes.RAST.CDS.4073 and (Shewanella_sp._S8_bc8__testmultiplegenomes.RAST.CDS.1610 or Shewanella_sp._S8_bc8__testmultiplegenomes.RAST.CDS.2848 or Shewanella_sp._S8_bc8__testmultiplegenomes.RAST.CDS.4079)

2. 3-dehydroquinate synthase (DHQS), EC 4.2.3.4
   2-Dehydro-3-deoxy-D-arabino-heptonate 7-phosphate -> 3-Dehydroquinate + phosphate  (cytosol)
   Genes: Shewanella_sp._S8_bc8__testmultiplegenomes.RAST.CDS.1166

3. 3-dehydroquinate dehydratase, irreversible (DHQTi), EC 4.2.1.10
   3-Dehydroquinate -> 3-Dehydroshikimate + H2O  (cytosol)
   Genes: Shewanella_sp._S8_bc8__testmultiplegenomes.RAST.CDS.1461

4. shikimate dehydrogenase (SHK3Dr), EC 1.1.1.25, 1.1.1.282
   3-Dehydroshikimate + H+ + NADPH <-> NADP+ + Shikimate  (cytosol)
   Genes: Shewanella_sp._S8_bc8__testmultiplegenomes.RAST.CDS.790

5. shikimate kinase (SHKK), EC 2.7.1.71
   ATP + Shikimate -> ADP + H+ + Shikimate 5-phosphate  (cytosol)
   Genes: Shewanella_sp._S8_bc8__testmultiplegenomes.RAST.CDS.1165

6. 3-phosphoshikimate 1-carboxyvinyltransferase (PSCVT), EC 2.5.1.19
   Phosphoenolpyruvate + Shikimate 5-phosphate <-> 5-O-(1-Carboxyvinyl)-3-phosphoshikimate + phosphate  (cytosol)
   Genes: Shewanella_sp._S8_bc8__testmultiplegenomes.RAST.CDS.4078 or Shewanella_sp._S8_bc8__testmultiplegenomes.RAST.CDS.3032

7. chorismate synthase (CHORS), EC 4.2.3.5
   5-O-(1-Carboxyvinyl)-3-phosphoshikimate -> chorismate + phosphate  (cytosol)
   Genes: Shewanella_sp._S8_bc8__testmultiplegenomes.RAST.CDS.2528 or Shewanella_sp._S8_bc8__testmultiplegenomes.RAST.CDS.2529

8. chorismate mutase (CHORM), EC 5.4.99.5
   chorismate -> Prephenate  (cytosol)
   Genes: (Shewanella_sp._S8_bc8__testmultiplegenomes.RAST.CDS.4078 or Shewanella_sp._S8_bc8__testmultiplegenomes.RAST.CDS.4073) or Shewanella_sp._S8_bc8__testmultiplegenomes.RAST.CDS.4073

9. prephenate dehydratase (PPNDH), EC 4.2.1.51, 4.2.1.91
   H+ + Prephenate -> CO2 + H2O + keto-phenylpyruvate  (cytosol)
   Genes: (Shewanella_sp._S8_bc8__testmultiplegenomes.RAST.CDS.4078 or Shewanella_sp._S8_bc8__testmultiplegenomes.RAST.CDS.4073) or Shewanella_sp._S8_bc8__testmultiplegenomes.RAST.CDS.4073

10. Phenylalanine Transaminase (PHETA1), EC 2.6.1.1, 2.6.1.5, 2.6.1.57
   2-Oxoglutarate + L-phenylalanine <-> L-glutamate + keto-phenylpyruvate  (cytosol)
   Genes: Shewanella_sp._S8_bc8__testmultiplegenomes.RAST.CDS.3216 or Shewanella_sp._S8_bc8__testmultiplegenomes.RAST.CDS.2913 or (Shewanella_sp._S8_bc8__testmultiplegenomes.RAST.CDS.3333 or Shewanella_sp._S8_bc8__testmultiplegenomes.RAST.CDS.3216 or Shewanella_sp._S8_bc8__testmultiplegenomes.RAST.CDS.3031 or Shewanella_sp._S8_bc8__testmultiplegenomes.RAST.CDS.1827)

11. Phenylpyruvate:Oxygen Oxidoreductase (Hydroxylating, Decarboxylating) (PPOR), EC 1.13.11.27
   O2 + keto-phenylpyruvate -> 2-Hydroxyphenylacetate + CO2  (cytosol)
   Genes: Shewanella_sp._S8_bc8__testmultiplegenomes.RAST.CDS.2652

12. 2-oxopent-4-enoate hydratase (OP4ENH), EC 4.2.1.80
   H2O + 2-Oxopent-4-enoate -> 4-Hydroxy-2-oxopentanoate  (cytosol)
   Genes: Shewanella_sp._S8_bc8__testmultiplegenomes.RAST.CDS.3936 or Shewanella_sp._S8_bc8__testmultiplegenomes.RAST.CDS.241

13. L-Phenylalanine,tetrahydrobiopterin:oxygen oxidoreductase (PHE4MO)
   O2 + L-phenylalanine + 5,6,7,8-tetrahydrobiopterin -> 6,7-dihydrobiopterin + H2O + L-tyrosine  (cytosol)
   Genes: Shewanella_sp._S8_bc8__testmultiplegenomes.RAST.CDS.3841

14. L-Phenylalanine, Tetrahydrobiopterin:Oxygen Oxidoreductase (4-Hydroxylating) (PHETHPTOX2)
   O2 + L-phenylalanine + 5,6,7,8-tetrahydrobiopterin -> 4a-hydroxytetrahydrobiopterin + L-tyrosine  (cytosol)
   Genes: Shewanella_sp._S8_bc8__testmultiplegenomes.RAST.CDS.3841

Genes: Shewanella_sp._S8_bc8__testmultiplegenomes.RAST.CDS.4078, Shewanella_sp._S8_bc8__testmultiplegenomes.RAST.CDS.4073, Shewanella_sp._S8_bc8__testmultiplegenomes.RAST.CDS.2528, Shewanella_sp._S8_bc8__testmultiplegenomes.RAST.CDS.2529, Shewanella_sp._S8_bc8__testmultiplegenomes.RAST.CDS.1610, Shewanella_sp._S8_bc8__testmultiplegenomes.RAST.CDS.2848, Shewanella_sp._S8_bc8__testmultiplegenomes.RAST.CDS.4079, Shewanella_sp._S8_bc8__testmultiplegenomes.RAST.CDS.1166, Shewanella_sp._S8_bc8__testmultiplegenomes.RAST.CDS.1461, Shewanella_sp._S8_bc8__testmultiplegenomes.RAST.CDS.3936, Shewanella_sp._S8_bc8__testmultiplegenomes.RAST.CDS.241, Shewanella_sp._S8_bc8__testmultiplegenomes.RAST.CDS.3841, Shewanella_sp._S8_bc8__testmultiplegenomes.RAST.CDS.3216, Shewanella_sp._S8_bc8__testmultiplegenomes.RAST.CDS.2913, Shewanella_sp._S8_bc8__testmultiplegenomes.RAST.CDS.3333, Shewanella_sp._S8_bc8__testmultiplegenomes.RAST.CDS.3031, Shewanella_sp._S8_bc8__testmultiplegenomes.RAST.CDS.1827, Shewanella_sp._S8_bc8__testmultiplegenomes.RAST.CDS.2652, Shewanella_sp._S8_bc8__testmultiplegenomes.RAST.CDS.3032, Shewanella_sp._S8_bc8__testmultiplegenomes.RAST.CDS.790, Shewanella_sp._S8_bc8__testmultiplegenomes.RAST.CDS.1165